Peptidoglycan biosynthesis in Bifidobacterium thermacidophilum (metagenomic species pangenome msp_1099c)
Subsystem of Gut microbiome atlas model msp_1099c, a genome-scale metabolic model of Bifidobacterium thermacidophilum (metagenomic species pangenome msp_1099c). It holds 8 reactions.
The model file names no subsystems; reactions are grouped by the subsystem or pathway that their identifiers have in BiGG, VMH, KEGG or MetaCyc, so a group may be only a fragment of its pathway.

1. UDP-N-acetylmuramoyl-L-alanyl-D-glutamyl-L-lysine:alanyl-D-alanine (rxn03140), EC 6.3.2.10
   ATP + Ala-Ala + UDP-N-acetylmuramoyl-L-alanyl-D-glutamyl-L-lysine => ADP + Phosphate + H+ + UDP-N-acetylmuramoyl-L-alanyl-D-glutamyl-L-lysyl-D-alanyl-D-alanine  (cytosol)

2. UDP-N-acetylmuramoyl-L-alanyl-D-glutamyl-L-lysine:alanyl-D-alanine (rxn03141), EC 6.3.2.10
   ATP + Ala-Ala + UDP-N-acetylmuramoyl-L-alanyl-gamma-D-glutamyl-L-lysine => ADP + Phosphate + H+ + UDPMurAc(oyl-L-Ala-D-gamma-Glu-L-Lys-D-Ala-D-Ala)  (cytosol)

3. UDPMurAc(oyl-L-Ala-D-gamma-Glu-L-Lys-D-Ala-D-Ala):undecaprenyl- (rxn03903), EC 2.7.8.13
   Undecaprenylphosphate + UDPMurAc(oyl-L-Ala-D-gamma-Glu-L-Lys-D-Ala-D-Ala) <=> UMP + MurAc(oyl-L-Ala-D-gamma-Glu-L-Lys-D-Ala-D-Ala)-diphospho- undecaprenol  (cytosol)

4. UDPMurAc(oyl-L-Ala-D-gamma-Glu-L-Lys-D-Ala-D-Ala):undecaprenyl- (rxn03904), EC 2.7.8.13
   Undecaprenylphosphate + UDP-N-acetylmuramoyl-L-alanyl-D-glutamyl-6-carboxy-L-lysyl-D-alanyl- D-alanine <=> UMP + Undecaprenyl-diphospho-N-acetylmuramoyl-L-alanyl-D-glutamyl-meso-2-6-diaminopimeloyl-D-alanyl-D-alanine  (cytosol)

5. UDP-N-acetylglucosamine-N-acetylmuramyl-(pentapeptide)pyrophosphoryl-undecaprenol N-acetylglucosamine transferase (rxn03408), EC 2.4.1.227
   UDP-N-acetylglucosamine + Undecaprenyl-diphospho-N-acetylmuramoyl-L-alanyl-D-glutamyl-meso-2-6-diaminopimeloyl-D-alanyl-D-alanine <=> UDP + Undecaprenyl-diphospho-N-acetylmuramoyl--N-acetylglucosamine-L-ala-D-glu-meso-2-6-diaminopimeloyl-D-ala-D-ala  (cytosol)

6. UDP-N-acetylglucosamine-N-acetylmuramyl-(pentapeptide)pyrophosphoryl-undecaprenol N-acetylglucosamine transferase (rxn03933), EC 2.4.1.227
   UDP-N-acetylglucosamine + MurAc(oyl-L-Ala-D-gamma-Glu-L-Lys-D-Ala-D-Ala)-diphospho- undecaprenol <=> UDP + Undecaprenyl-diphospho-N-acetylmuramoyl-(N-acetylglucosamine)-L-alanyl-gamma-D-glutamyl-L-lysyl-D-alanyl-D-alanine  (cytosol)

7. Undecaprenyl-diphospho-N-acetylmuramoyl-(N-acetylglucosamine)- (rxn03407), EC 6.3.1.2
   ATP + NH3 + Undecaprenyl-diphospho-N-acetylmuramoyl-(N-acetylglucosamine)-L-alanyl-gamma-D-glutamyl-L-lysyl-D-alanyl-D-alanine => ADP + Phosphate + H+ + Undecaprenyl-diphospho-N-acetylmuramoyl-(N-acetylglucosamine)-L-alanyl-D-isoglutaminyl-L-lysyl-D-alanyl-D-alanine  (cytosol)

8. Undecaprenyl-diphosphate phosphohydrolase (rxn03901), EC 3.6.1.27
   H2O + Bactoprenyl diphosphate => Phosphate + H+ + Undecaprenylphosphate  (cytosol)